Alanine, aspartate and glutamate metabolism - Bacillus cereus B4264
KEGG pathway bcb00250
Organism: Bacillus cereus B4264 (Prokaryotes > Bacteria > Bacilli > Bacillus)
Derived from the reference map by orthology, which does not show that the pathway is active here.
Class: Metabolism > Amino acid metabolism

[GABA (gamma-Aminobutyrate) shunt (module M00027, partly present)]
1) L-Glutamate => 4-Aminobutanoate. Reaction R00261. No gene is listed for this step.
2) 4-Aminobutanoate <=> Succinate semialdehyde. 4-Aminobutanoate + 2-Oxoglutarate <=> Succinate semialdehyde + L-Glutamate (R01648, EC 2.6.1.19). Catalysed by 4-aminobutyrate aminotransferase / (S)-3-amino-2-methylpropionate transaminase / 5-aminovalerate transaminase: gabT (BCB4264_A0371).
3) Succinate semialdehyde => Succinate. Succinate semialdehyde + NAD+ + H2O <=> Succinate + NADH + H+ (R00713, EC 1.2.1.16). Catalysed by succinate-semialdehyde dehydrogenase / glutarate-semialdehyde dehydrogenase: gabD (BCB4264_A0373). Alternatively: Succinate semialdehyde + NADP+ + H2O <=> Succinate + NADPH + H+ (R00714, EC 1.2.1.16, 1.2.1.79). Catalysed by succinate-semialdehyde dehydrogenase / glutarate-semialdehyde dehydrogenase: gabD.

[Further reactions]
L-Glutamate <=> Ammonia + 2-Oxoglutarate. L-Glutamate + NAD+ + H2O <=> 2-Oxoglutarate + Ammonia + NADH + H+ (R00243, EC 1.4.1.2). Catalysed by glutamate dehydrogenase: gudB (BCB4264_A1546).
L-Glutamate <=> Ammonia + 2-Oxoglutarate. L-Glutamate + NADP+ + H2O <=> 2-Oxoglutarate + Ammonia + NADPH + H+ (R00248, EC 1.4.1.13). Catalysed by glutamate synthase (NADPH) large chain: BCB4264_A0535.
L-Glutamine + 2-Oxoglutarate => L-Glutamate. 2 L-Glutamate + NADP+ <=> L-Glutamine + 2-Oxoglutarate + NADPH + H+ (R00114, EC 1.4.1.13). Catalysed by glutamate synthase (NADPH) large chain: BCB4264_A0535.
L-Glutamate => L-Glutamine. ATP + L-Glutamate + Ammonia <=> ADP + Orthophosphate + L-Glutamine (R00253, EC 6.3.1.2). Catalysed by glutamine synthetase: glnA (BCB4264_A3803).
L-Glutamine => Ammonia + L-Glutamate. L-Glutamine + H2O <=> L-Glutamate + Ammonia (R00256, EC 3.5.1.2, 6.3.5.5). Catalysed by glutaminase: glsA1 (BCB4264_A0502), glsA2 (BCB4264_A3142); carbamoyl-phosphate synthase large subunit: carB (BCB4264_A3984); carbamoyl-phosphate synthase small subunit: BCB4264_A3985; phosphoribosylformylglycinamidine synthase subunit PurQ / glutaminase: purQ (BCB4264_A0339).
L-Glutamine => Carbamoyl phosphate. 2 ATP + L-Glutamine + HCO3- + H2O <=> 2 ADP + Orthophosphate + L-Glutamate + Carbamoyl phosphate (R00575, EC 6.3.5.5). Catalysed by carbamoyl-phosphate synthase large subunit: carB; carbamoyl-phosphate synthase small subunit: BCB4264_A3985.
2-Oxoglutaramate => 2-Oxoglutarate. 2-Oxoglutaramate + H2O <=> 2-Oxoglutarate + Ammonia (R00269, EC 3.5.1.3). Catalysed by omega-amidase: BCB4264_A4142.
L-Glutamine => D-Glucosamine 6-phosphate. L-Glutamine + D-Fructose 6-phosphate <=> L-Glutamate + D-Glucosamine 6-phosphate (R00768, EC 2.6.1.16). Catalysed by glutamine---fructose-6-phosphate transaminase (isomerizing): glmS (BCB4264_A0191).
L-Glutamine => 5-Phosphoribosylamine. 5-Phosphoribosylamine + Diphosphate + L-Glutamate <=> L-Glutamine + 5-Phospho-alpha-D-ribose 1-diphosphate + H2O (R01072, EC 2.4.2.14). Catalysed by amidophosphoribosyltransferase: purF (BCB4264_A0341).
(S)-1-Pyrroline-5-carboxylate <=> L-Glutamate. (S)-1-Pyrroline-5-carboxylate + NAD+ + 2 H2O <=> L-Glutamate + NADH + H+ (R00707, EC 1.2.1.88). Catalysed by 1-pyrroline-5-carboxylate dehydrogenase: BCB4264_A0355.
(S)-1-Pyrroline-5-carboxylate <=> L-Glutamate. (S)-1-Pyrroline-5-carboxylate + NADP+ + 2 H2O <=> L-Glutamate + NADPH + H+ (R00708, EC 1.2.1.88). Catalysed by 1-pyrroline-5-carboxylate dehydrogenase: BCB4264_A0355.
Pyruvate => L-Alanine. L-Alanine + NAD+ + H2O <=> Pyruvate + Ammonia + NADH + H+ (R00396, EC 1.4.1.1). Catalysed by alanine dehydrogenase: ald1 (BCB4264_A0630), ald2 (BCB4264_A4731).
2-Oxosuccinamate => Oxaloacetate. 2-Oxosuccinamate + H2O <=> Oxaloacetate + Ammonia (R00348, EC 3.5.1.3). Catalysed by omega-amidase: BCB4264_A4142.
L-Aspartate <=> Oxaloacetate. L-Aspartate + 2-Oxoglutarate <=> Oxaloacetate + L-Glutamate (R00355, EC 2.6.1.1). Catalysed by aspartate aminotransferase: aspB (BCB4264_A1601).
L-Aspartate => Oxaloacetate. L-Aspartate + H2O + Oxygen <=> Oxaloacetate + Ammonia + Hydrogen peroxide (R00357, EC 1.4.3.16). Catalysed by L-aspartate oxidase: nadB (BCB4264_A4548).
L-Aspartate => L-Asparagine. ATP + L-Aspartate + Ammonia <=> AMP + Diphosphate + L-Asparagine (R00483, EC 6.3.1.1). Catalysed by aspartate--ammonia ligase: asnA (BCB4264_A1819).
L-Asparagine => L-Aspartate. L-Asparagine + H2O <=> L-Aspartate + Ammonia (R00485, EC 3.5.1.1). Catalysed by L-asparaginase: ansA2 (BCB4264_A3116), ansA1 (BCB4264_A1551).
L-Aspartate => Fumarate. L-Aspartate <=> Fumarate + Ammonia (R00490, EC 4.3.1.1). Catalysed by aspartate ammonia-lyase: aspA1 (BCB4264_A0647), aspA3 (BCB4264_A3115), aspA2 (BCB4264_A1811).
L-Aspartate <=> D-Aspartate (R00491, EC 5.1.1.13). Catalysed by aspartate racemase: BCB4264_A2663.
L-Aspartate <=> L-Asparagine. ATP + L-Aspartate + L-Glutamine + H2O <=> AMP + Diphosphate + L-Asparagine + L-Glutamate (R00578, EC 6.3.5.4). Catalysed by asparagine synthase (glutamine-hydrolysing): asnO3 (BCB4264_A2233), asnO1 (BCB4264_A1207), asnO2 (BCB4264_A1767).
L-Aspartate => N6-(1,2-Dicarboxyethyl)-AMP. GTP + IMP + L-Aspartate <=> GDP + Orthophosphate + N6-(1,2-Dicarboxyethyl)-AMP (R01135, EC 6.3.4.4). Catalysed by adenylosuccinate synthase: purA (BCB4264_A5594).
N6-(1,2-Dicarboxyethyl)-AMP => Fumarate. N6-(1,2-Dicarboxyethyl)-AMP <=> Fumarate + AMP (R01083, EC 4.3.2.2). Catalysed by adenylosuccinate lyase: purB (BCB4264_A0336).
L-Aspartate => N-Carbamoyl-L-aspartate. Carbamoyl phosphate + L-Aspartate <=> Orthophosphate + N-Carbamoyl-L-aspartate (R01397, EC 2.1.3.2). Catalysed by aspartate carbamoyltransferase catalytic subunit: pyrB (BCB4264_A3987).
L-Aspartate => N-(L-Arginino)succinate. ATP + L-Citrulline + L-Aspartate <=> AMP + Diphosphate + N-(L-Arginino)succinate (R01954, EC 6.3.4.5). Catalysed by argininosuccinate synthase: argG (BCB4264_A4738).
N-(L-Arginino)succinate => Fumarate. N-(L-Arginino)succinate <=> Fumarate + L-Arginine (R01086, EC 4.3.2.1). Catalysed by argininosuccinate lyase: argH2 (BCB4264_A4737), argH1 (BCB4264_A3657).

[Compounds on the reference map, across all species]
Ammonia; Pyruvate; L-Glutamate; 2-Oxoglutarate; Oxaloacetate; L-Alanine; Succinate; L-Aspartate; L-Glutamine; Fumarate; L-Asparagine; Citrate; Carbamoyl phosphate; Succinate semialdehyde; 4-Aminobutanoate; D-Glucosamine 6-phosphate; D-Aspartate; N-Carbamoyl-L-aspartate; 2-Oxoglutaramate; N-Acetyl-L-aspartate; 2-Oxosuccinamate; 5-Phosphoribosylamine; N-(L-Arginino)succinate; N6-(1,2-Dicarboxyethyl)-AMP; (S)-1-Pyrroline-5-carboxylate; N-Acetylaspartylglutamate; beta-Citryl-L-glutamate; N-Acetylaspartylglutamylglutamate

[Related pathways]
Glycolysis / Gluconeogenesis; Citrate cycle (TCA cycle); Arginine biosynthesis; Purine metabolism; Pyrimidine metabolism; Glycine, serine and threonine metabolism; Monobactam biosynthesis; Lysine biosynthesis; Arginine and proline metabolism; Histidine metabolism; beta-Alanine metabolism; Cyanoamino acid metabolism; D-Amino acid metabolism; Glutathione metabolism; Amino sugar and nucleotide sugar metabolism; Pyruvate metabolism; Glyoxylate and dicarboxylate metabolism; Butanoate metabolism; C5-Branched dibasic acid metabolism; Nicotinate and nicotinamide metabolism; Pantothenate and CoA biosynthesis; Porphyrin metabolism; Nitrogen metabolism
